Pathway: RNA polymerase - Bartonella tribocorum CIP 105476
KEGG pathway btr03020
Organism: Bartonella tribocorum CIP 105476 (Prokaryotes > Bacteria > Alphaproteobacteria > Bartonella)
Derived from the reference map by orthology, which does not show that the pathway is active here.
Class: Genetic Information Processing > Transcription

[Genes]
* rpoB (BT_0895): DNA-directed RNA polymerase, beta chain [K03043; EC 2.7.7.6]
* rpoC (BT_0896): DNA-directed RNA polymerase, beta chain [K03046; EC 2.7.7.6]
* rpoA (BT_1494): DNA-directed RNA polymerase alpha subunit [K03040; EC 2.7.7.6]
* rpoZ (BT_0780): RNA polymerase omega subunit [K03060; EC 2.7.7.6]
